ecYeastGEM_HiT (SysBioChalmers/workshops): Meiosis - yeast
Organism: Saccharomyces cerevisiae S288C
5 reactions and 22 genes.

1. D-fructose transport (r_1134)
   D-fructose [extracellular] + H+ [extracellular] → D-fructose [cytoplasm] + H+ [cytoplasm]
   Genes: HXT15 [YDL245C] or HXT7 [YDR342C] or HXT6 [YDR343C] or HXT3 [YDR345C] or HXT13 [YEL069C] or HXT10 [YFL011W] or HXT4 [YHR092C] or HXT1 [YHR094C] or HXT5 [YHR096C] or HXT8 [YJL214W] or HXT9 [YJL219W] or HXT16 [YJR158W] or HXT2 [YMR011W] or HXT17 [YNR072W] or HXT11 [YOL156W]

2. D-galactose transport (r_1135)
   D-galactose [extracellular] + H+ [extracellular] → D-galactose [cytoplasm] + H+ [cytoplasm]
   Genes: STL1 [YDR536W] or HXT10 [YFL011W] or HXT9 [YJL219W] or GAL2 [YLR081W] or HXT14 [YNL318C] or HXT11 [YOL156W]

3. D-mannose transport (r_1139)
   D-mannose [extracellular] + H+ [extracellular] → D-mannose [cytoplasm] + H+ [cytoplasm]
   Genes: HXT15 [YDL245C] or HXT7 [YDR342C] or HXT6 [YDR343C] or HXT3 [YDR345C] or HXT13 [YEL069C] or HXT10 [YFL011W] or HXT4 [YHR092C] or HXT1 [YHR094C] or HXT5 [YHR096C] or HXT8 [YJL214W] or HXT9 [YJL219W] or HXT16 [YJR158W] or HXT2 [YMR011W] or HXT17 [YNR072W] or HXT11 [YOL156W]

4. glucose transport (r_1166)
   D-glucose [extracellular] → D-glucose [cytoplasm]
   Genes: HXT15 [YDL245C] or MPH2 [YDL247W] or HXT7 [YDR342C] or HXT6 [YDR343C] or HXT3 [YDR345C] or STL1 [YDR536W] or HXT13 [YEL069C] or HXT10 [YFL011W] or HXT4 [YHR092C] or HXT1 [YHR094C] or HXT5 [YHR096C] or HXT8 [YJL214W] or HXT9 [YJL219W] or HXT16 [YJR158W] or MPH3 [YJR160C] or GAL2 [YLR081W] or HXT2 [YMR011W] or HXT17 [YNR072W] or HXT11 [YOL156W] or CIN10 [YDR387C]

5. adenylate cyclase (No1) (r_0147No1)
   ATP + 8.1699e-06 prot_P08678 → 3',5'-cyclic AMP + diphosphate  (cytoplasm)
   Genes: CYR1 [YJL005W]

Genes: HXT15, HXT7, HXT6, HXT3, HXT13, HXT10, HXT4, HXT1, HXT5, HXT8, HXT9, HXT16, HXT2, HXT17, HXT11, STL1, GAL2, HXT14, MPH2, MPH3, CIN10, CYR1